One subsystem of Gallimonas_sp944367465_corn_gapFilled_adapted (ParkinsonLab/Chicken_microbiome), a genome-scale metabolic model of an organism or community that the file does not name: 11 reactions and 7 genes.

1. L-Glutamine amidohydrolase, EC 6.3.5.5, 2.7.2.9
   H2O + L-Glutamine → L-Glutamate + NH3  (cytosol)
   Genes: k141_720_3607_6774 and k141_720_2550_3578

2. Acetyl-CoA:L-glutamate N-acetyltransferase, EC 2.3.1.1
   L-Glutamate + Acetyl-CoA → H+ + CoA + N-Acetyl-L-glutamate  (cytosol)
   Genes: k141_442_2609_3778

3. ATP:N-acetyl-L-glutamate 5-phosphotransferase, EC 2.7.2.8
   ATP + N-Acetyl-L-glutamate ⇌ ADP + n-acetylglutamyl-phosphate  (cytosol)

4. N-acetyl-L-glutamate-5-semialdehyde:NADP+ 5-oxidoreductase (phosphrylating), EC 1.2.1.38
   Phosphate + NADP + 2-Acetamido-5-oxopentanoate ⇌ H+ + NADPH + n-acetylglutamyl-phosphate  (cytosol)
   Genes: k141_442_1630_2544

5. N2-Acetyl-L-ornithine:L-glutamate N-acetyltransferase, EC 2.3.1.35
   L-Glutamate + N-Acetylornithine → N-Acetyl-L-glutamate + Ornithine  (cytosol)
   Genes: k141_442_2609_3778

6. Carbamoyl-phosphate:L-ornithine carbamoyltransferase, EC 2.1.3.3
   Carbamoylphosphate + Ornithine ⇌ H+ + Phosphate + Citrulline  (cytosol)
   Genes: k141_720_1623_2516

7. L-Citrulline:L-aspartate ligase (AMP-forming), EC 6.3.4.5
   ATP + L-Aspartate + Citrulline → 2 H+ + AMP + PPi + L-Argininosuccinate  (cytosol)
   Genes: k141_442_390_1589

8. 2-(Nomega-L-arginino)succinate arginine-lyase (fumarate-forming), EC 4.3.2.1
   L-Argininosuccinate ⇌ Fumarate + L-Arginine  (cytosol)

9. N2-Acetyl-L-ornithine:2-oxoglutarate aminotransferase, EC 2.6.1.11, 2.6.1.69
   2-Oxoglutarate + N-Acetylornithine ⇌ L-Glutamate + 2-Acetamido-5-oxopentanoate  (cytosol)
   Genes: k141_720_457_1617

10. hydrogen-carbonate:L-glutamine amido-ligase (ADP-forming, carbamate-phosphorylating), EC 6.3.5.5, 2.7.2.9
   H2O + 2 ATP + L-Glutamine + H2CO3 → 2 H+ + 2 ADP + Phosphate + L-Glutamate + Carbamoylphosphate  (cytosol)
   Genes: k141_720_3607_6774 and k141_720_2550_3578

11. rxn07456, EC 6.3.5.5, 2.7.2.9
   2 ATP + NH3 + H2CO3 → 2 H+ + 2 ADP + Phosphate + Carbamoylphosphate  (cytosol)
   Genes: k141_720_3607_6774 and k141_720_2550_3578

Subsystem: L-arginine biosynthesis II (acetyl cycle)